One subsystem of Genome-scale model of Yarrowia lipolytica W29 (yhong075-sketch/iyali26_gem), a genome-scale metabolic model of Yarrowia lipolytica: 11 reactions and 10 genes.

reaction | equation | compartment | EC | gene rule | PMID
2-methylcitrate synthase | H2O + oxaloacetate + propionyl-CoA + H+_p+1 → CoA + 2-methylcitrate | mitochondria | 2.3.3.5, 2.3.3.16 | COBRAProtein34 [YALI1E01019g] or COBRAProtein35 [YALI1E03300g] | -
aconitase | 2-methylcitrate + 3 H+_p+1 ⇌ (2S,3R)-3-hydroxybutane-1,2,3-tricarboxylic acid | mitochondria | 4.2.1.79 | COBRAProtein97 [YALI1F03803g] | -
methylisocitrate lyase | (2S,3R)-3-hydroxybutane-1,2,3-tricarboxylic acid → pyruvate + succinate | mitochondria | 4.1.3.30, 4.1.3.1 | COBRAProtein452 [YALI1C24124g] or COBRAProtein453 [YALI1F39620g] | -
Propanoate:CoA ligase (AMP-forming) | CoA + ATP + Propanoate ⇌ AMP + diphosphate + propionyl-CoA | cytoplasm | 6.2.1.1 | YALI1_F08845g [YALI1F08845g] | -
(S)-Methylmalonate semialdehyde:NAD+ oxidoreductase (CoA-propanoylating) | CoA + NAD + (S)-Methylmalonate semialdehyde ⇌ CO2 + NADH + Propanoyl-CoA | cytoplasm | 1.2.1.27 | YALI1_C02550g [YALI1C02550g] | -
propanoyl-CoA:electron-transfer flavoprotein 2,3-oxidoreductase | FAD + Propanoyl-CoA ⇌ FADH2 + Propenoyl-coA | cytoplasm | 1.3.8.1, 1.3.99.3 | - | -
3-Hydroxypropionyl-CoA hydro-lyase | 3-hydroxypropionyl-coA ⇌ H2O + Propenoyl-coA | cytoplasm | 4.2.1.17 | YALI1_B14044g [YALI1B14044g] | -
beta-alanine:2-oxoglutarate aminotransferase | 2-oxoglutarate + beta-alanine ⇌ L-glutamate + 3-Oxopropanoate + H+_p+1 | cytoplasm | 2.6.1.19 | YALI1_E21915g [YALI1E21915g] | -
3-Oxopropanoate:NAD+ oxidoreductase (decarboxylating, CoA-acetylating) | CoA + NAD + 3-Oxopropanoate + H+_p+1 → acetyl-CoA + CO2 + NADH | cytoplasm | 1.2.1.27 | YALI1_C02550g [YALI1C02550g] | -
3-Oxopropanoate:NADP+ oxidoreductase (CoA-malonylating) | NADP(+)_C21H28N7O17P3 + CoA + 3-Oxopropanoate ⇌ NADPH + malonyl-CoA | cytoplasm | 1.2.1.27 | YALI1_C02550g [YALI1C02550g] | -
No name | H2O + 3-hydroxypropionyl-coA ⇌ CoA + 3-hydroxypropanoate | cytoplasm | 3.1.2.4 | YALI1_D07981g [YALI1D07981g] | -

Subsystem: Propanoate metabolism